A KEGG organism pathway
Organism: Corynebacterium pseudotuberculosis FRC41 (Prokaryotes > Bacteria > Actinomycetota > Corynebacterium)
The steps and any description are KEGG's general ones. This genome's genes are matched to them by orthology.

[Reactions]
  L-Tyrosine => L-Tyrosyl-tRNA(Tyr). ATP + L-Tyrosine + tRNA(Tyr) <=> AMP + Diphosphate + L-Tyrosyl-tRNA(Tyr) (R02918, EC 6.1.1.1). Catalysed by tyrosyl-tRNA synthetase: CPFRC_04820.
  L-Alanine => L-Alanyl-tRNA. ATP + L-Alanine + tRNA(Ala) <=> AMP + Diphosphate + L-Alanyl-tRNA (R03038, EC 6.1.1.7). Catalysed by alanyl-tRNA synthetase: alaS (CPFRC_05790).
  L-Arginine => L-Arginyl-tRNA(Arg). ATP + L-Arginine + tRNA(Arg) <=> AMP + Diphosphate + L-Arginyl-tRNA(Arg) (R03646, EC 6.1.1.19). Catalysed by arginyl-tRNA synthetase: CPFRC_04180.
  L-Asparaginyl-tRNA(Asn) => L-Aspartyl-tRNA(Asn). L-Asparaginyl-tRNA(Asn) + L-Glutamate + Orthophosphate + ADP <=> L-Aspartyl-tRNA(Asn) + L-Glutamine + ATP + H2O (R04212, EC 6.3.5.6). Catalysed by aspartyl-tRNA(Asn)/glutamyl-tRNA(Gln) amidotransferase subunit A: gatA (CPFRC_04385); aspartyl-tRNA(Asn)/glutamyl-tRNA(Gln) amidotransferase subunit B: gatB (CPFRC_04425); aspartyl-tRNA(Asn)/glutamyl-tRNA(Gln) amidotransferase subunit C: gatC (CPFRC_04380).
  L-Cysteine => L-Cysteinyl-tRNA(Cys). ATP + L-Cysteine + tRNA(Cys) <=> AMP + Diphosphate + L-Cysteinyl-tRNA(Cys) (R03650, EC 6.1.1.16). Catalysed by cysteinyl-tRNA synthetase: CPFRC_08910.
  Glutaminyl-tRNA => L-Glutamyl-tRNA(Gln). Glutaminyl-tRNA + L-Glutamate + Orthophosphate + ADP <=> L-Glutamyl-tRNA(Gln) + L-Glutamine + ATP + H2O (R03905, EC 6.3.5.7). Catalysed by aspartyl-tRNA(Asn)/glutamyl-tRNA(Gln) amidotransferase subunit A: gatA; aspartyl-tRNA(Asn)/glutamyl-tRNA(Gln) amidotransferase subunit B: gatB; aspartyl-tRNA(Asn)/glutamyl-tRNA(Gln) amidotransferase subunit C: gatC.
  Glycine => Glycyl-tRNA(Gly). ATP + Glycine + tRNA(Gly) <=> AMP + Diphosphate + Glycyl-tRNA(Gly) (R03654, EC 6.1.1.14). Catalysed by glycyl-tRNA synthetase: CPFRC_07650.
  L-Histidine => L-Histidyl-tRNA(His). ATP + L-Histidine + tRNA(His) <=> AMP + Diphosphate + L-Histidyl-tRNA(His) (R03655, EC 6.1.1.21). Catalysed by histidyl-tRNA synthetase: CPFRC_05860.
  L-Isoleucine => L-Isoleucyl-tRNA(Ile). ATP + L-Isoleucine + tRNA(Ile) <=> AMP + Diphosphate + L-Isoleucyl-tRNA(Ile) (R03656, EC 6.1.1.5). Catalysed by isoleucyl-tRNA synthetase: CPFRC_06980.
  L-Leucine => L-Leucyl-tRNA. ATP + L-Leucine + tRNA(Leu) <=> AMP + Diphosphate + L-Leucyl-tRNA (R03657, EC 6.1.1.4). Catalysed by leucyl-tRNA synthetase: CPFRC_10360.
  L-Lysine => L-Lysyl-tRNA. ATP + L-Lysine + tRNA(Lys) <=> AMP + Diphosphate + L-Lysyl-tRNA (R03658, EC 6.1.1.6). Catalysed by lysyl-tRNA synthetase, class II: lysS (CPFRC_09005), lysX (CPFRC_09745).
  L-Methionine => L-Methionyl-tRNA. ATP + L-Methionine + tRNA(Met) <=> AMP + Diphosphate + L-Methionyl-tRNA (R03659, EC 6.1.1.10). Catalysed by methionyl-tRNA synthetase: CPFRC_03415.
  L-Methionyl-tRNA + 10-Formyltetrahydrofolate <=> Tetrahydrofolate + N-Formylmethionyl-tRNA (R03940, EC 2.1.2.9). Catalysed by methionyl-tRNA formyltransferase: CPFRC_05645.
  L-Phenylalanine => L-Phenylalanyl-tRNA(Phe). ATP + L-Phenylalanine + tRNA(Phe) <=> AMP + Diphosphate + L-Phenylalanyl-tRNA(Phe) (R03660, EC 6.1.1.20). Catalysed by phenylalanyl-tRNA synthetase alpha chain: pheS (CPFRC_04765); phenylalanyl-tRNA synthetase beta chain: CPFRC_04770.
  L-Proline => L-Prolyl-tRNA(Pro). ATP + L-Proline + tRNA(Pro) <=> AMP + Diphosphate + L-Prolyl-tRNA(Pro) (R03661, EC 6.1.1.15). Catalysed by prolyl-tRNA synthetase: CPFRC_06480.
  L-Serine => L-Seryl-tRNA(Ser). ATP + L-Serine + tRNA(Ser) <=> AMP + Diphosphate + L-Seryl-tRNA(Ser) (R03662, EC 6.1.1.11). Catalysed by seryl-tRNA synthetase: serS (CPFRC_09990).
  L-Threonine => L-Threonyl-tRNA(Thr). ATP + L-Threonine + tRNA(Thr) <=> AMP + Diphosphate + L-Threonyl-tRNA(Thr) (R03663, EC 6.1.1.3). Catalysed by threonyl-tRNA synthetase: CPFRC_05980.
  L-Tryptophan => L-Tryptophanyl-tRNA(Trp). ATP + L-Tryptophan + tRNA(Trp) <=> AMP + Diphosphate + L-Tryptophanyl-tRNA(Trp) (R03664, EC 6.1.1.2). Catalysed by tryptophanyl-tRNA synthetase: trpS (CPFRC_02345).
  L-Valine => L-Valyl-tRNA(Val). ATP + L-Valine + tRNA(Val) <=> AMP + Diphosphate + L-Valyl-tRNA(Val) (R03665, EC 6.1.1.9). Catalysed by valyl-tRNA synthetase: CPFRC_08025.
  L-Aspartate => L-Aspartyl-tRNA(Asp). tRNA(Asp) + L-Aspartate + ATP <=> L-Aspartyl-tRNA(Asp) + Diphosphate + AMP (R05577, EC 6.1.1.12). Catalysed by aspartyl-tRNA synthetase: aspS (CPFRC_05805).
  L-Glutamate => L-Glutamyl-tRNA(Glu). tRNA(Glu) + L-Glutamate + ATP <=> L-Glutamyl-tRNA(Glu) + Diphosphate + AMP (R05578, EC 6.1.1.17). Catalysed by glutamyl-tRNA synthetase: CPFRC_00715, CPFRC_04535.
  L-Serine => L-Seryl-tRNA(Sec). ATP + L-Serine + tRNA(Sec) <=> AMP + Diphosphate + L-Seryl-tRNA(Sec) (R08218, EC 6.1.1.11). Catalysed by seryl-tRNA synthetase: serS.

[Other genes on the map]
  CPFRC_00065: tRNA-Ala [K14218]
  CPFRC_00080: tRNA-Ala [K14218]
  CPFRC_08500: tRNA-Ala [K14218]
  CPFRC_00625: tRNA-Arg [K14219]
  CPFRC_00660: tRNA-Arg [K14219]
  CPFRC_03160: tRNA-Arg [K14219]
  CPFRC_04155: tRNA-Arg [K14219]
  CPFRC_08205: tRNA-Arg [K14219]
  CPFRC_07590: tRNA-Asn [K14220]
  CPFRC_08600: tRNA-Asp [K14221]
  CPFRC_08610: tRNA-Asp [K14221]
  CPFRC_06015: tRNA-Cys [K14222]
  CPFRC_04545: tRNA-Gln [K14223]
  CPFRC_04550: tRNA-Glu [K14224]
  CPFRC_04560: tRNA-Glu [K14224]
  CPFRC_08615: tRNA-Glu [K14224]
  CPFRC_06010: tRNA-Gly [K14225]
  CPFRC_06025: tRNA-Gly [K14225]
  CPFRC_08070: tRNA-Gly [K14225]
  CPFRC_09775: tRNA-Gly [K14225]
  CPFRC_08230: tRNA-His [K14226]
  CPFRC_00060: tRNA-Ile [K14227]
  CPFRC_00200: tRNA-Leu [K14228]
  CPFRC_03605: tRNA-Leu [K14228]
  CPFRC_04675: tRNA-Leu [K14228]
  CPFRC_05350: tRNA-Leu [K14228]
  CPFRC_08325: tRNA-Leu [K14228]
  CPFRC_08245: tRNA-Lys [K14229]
  CPFRC_08620: tRNA-Lys [K14229]
  CPFRC_01570: tRNA-Met [K14230]
  CPFRC_02780: tRNA-Met [K14230]
  CPFRC_07585: tRNA-Ile [K14230]
  CPFRC_08595: tRNA-Phe [K14231]
  CPFRC_01020: tRNA-Pro [K14232]
  CPFRC_05010: tRNA-Pro [K14232]
  CPFRC_08065: tRNA-Pro [K14232]
  CPFRC_00610: tRNA-Ser [K14233]
  CPFRC_00620: tRNA-Ser [K14233]
  CPFRC_00700: tRNA-Ser [K14233]
  CPFRC_00740: tRNA-Ser [K14233]
  CPFRC_01180: tRNA-Thr [K14234]
  CPFRC_01565: tRNA-Thr [K14234]
  CPFRC_08865: tRNA-Thr [K14234]
  CPFRC_01575: tRNA-Trp [K14235]
  CPFRC_01560: tRNA-Tyr [K14236]
  CPFRC_06005: tRNA-Val [K14237]
  CPFRC_06020: tRNA-Val [K14237]
  CPFRC_07540: tRNA-Val [K14237]

The pathway described above: Aminoacyl-tRNA biosynthesis - Corynebacterium pseudotuberculosis FRC41
KEGG pathway cpu00970
Class: Genetic Information Processing > Translation
